Aminopropylcadaverine Biosynthesis (SMP0472042)

Organism: [Clostridium] citroniae WAL-17108
Category: Metabolite Pathway / Metabolic
Propagated by homology from SMP0002053

Description
Aminopropylcadaverine, a polyamine, is the final product of aminopropylcadaverine biosynthesis pathway. Polyamines are involved in protein synthesis, DNA and RNA related processes, as well as the facilitation of cell stress resistance and membrane integrity; therefore polyamines are essential for cell growth. In this pathway, L-lysine is produced by lysine biosynthesis, then lysine decarboxylase will convert L-lysine into cadaverine. In the final step, spermidine synthase will catalyze cadaverine and decarboxy-SAM to aminopropylcadaverine as well as 5'-Methylthioadenosine.